# De Novo Triacylglycerol Biosynthesis TG(20:0/20:4(8Z,11Z,14Z,17Z)/18:2(9Z,12Z)) (SMP0152992)

Organism: Bos taurus
Category: Metabolite Pathway / Metabolic
Propagated by homology from SMP0019397

## Summary
A triglyceride (TG, triacylglycerol, TAG, or triacylglyceride) is an ester derived from glycerol and three fatty acids. Triglycerides are the main constituents of body fat in humans and other animals, as well as vegetable fat. They are also present in the blood to enable the bidirectional transference of adipose fat and blood glucose from the liver, and are a major component of human skin oils. (Wikipedia) De novo biosynthesis of triglycerides is also known as the phosphatidic acid pathway, and it is mainly associated with the liver and adipose tissue. All membrane-localized enzymes are coloured dark green in the image. First, dihydroxyacetone phosphate (or glycerone phosphate) from glycolysis is used by the cytosolic enzyme glycerol-3-phosphate dehydrogenase [NAD(+)] to synthesize sn-glycerol 3-phosphate. Second, the mitochondrial outer membrane enzyme glycerol-3-phosphate acyltransferase esterifies an acyl-group to the sn-1 position of sn-glycerol 3-phosphate to form 1-acyl-sn-glycerol 3-phosphate (lysophosphatidic acid or LPA). The next three steps are localized to the endoplasmic reticulum membrane. The enzyme 1-acyl-sn-glycerol-3-phosphate acyltransferase converts LPA into phosphatidic acid (1,2-diacyl-sn-glycerol 3-phosphate) by esterifying an acyl-group to the sn-2 position of the glycerol backbone. Next, magnesium-dependent phosphatidate phosphatase catalyzes the conversion of phosphatidic acid into diacylglycerol. Last, the enzyme diacylglycerol O-acyltransferase synthesizes triacylglycerol from diacylglycerol and a fatty acyl-CoA.

## Reactions among these elements
1. Dihydroxyacetone phosphate + NADH => Glycerol 3-phosphate + NAD; enzyme: Glycerol-3-phosphate dehydrogenase [NAD(+)], cytoplasmic (GPD1)
2. Eicosanoyl-CoA + Glycerol 3-phosphate => Coenzyme A + LysoPA(20:0/0:0); enzyme: Glycerol-3-phosphate acyltransferase (GNPAT)

## Proteins
Glycerol-3-phosphate dehydrogenase [NAD(+)], cytoplasmic (GPD1, Q5EA88)

## Metabolites
Coenzyme A; Dihydroxyacetone phosphate; Eicosanoyl-CoA; Glycerol 3-phosphate; Hydrogen Ion; LysoPA(20:0/0:0); NAD; NADH

## References
PMID 16305752, PMID 16276094